One subsystem of AGORA 1.03 Geobacillus stearothermophilus ATCC 7953, a genome-scale metabolic model of Geobacillus stearothermophilus ATCC 7953: 10 reactions and 11 genes.

reaction | equation | compartment | EC | gene rule | PMID
glutamate-1-semialdehyde aminotransferase | L-Glutamate 1-semialdehyde <=> 5-Amino-4-oxopentanoate | cytosol | 5.4.3.8 | g.241233.CDS.2290 or g.241233.CDS.507 | -
Porphobilinogen Synthase | 2 5-Amino-4-oxopentanoate => 2 H2O + H+ + Porphobilinogen | cytosol | 4.2.1.24 | g.241233.CDS.470 | -
Hydroxymethylbilane Synthase | H2O + 4 Porphobilinogen => Hydroxymethylbilane + 4 Ammonium | cytosol | 2.5.1.61, 4.3.1.8 | g.241233.CDS.308 | -
Uroporphyrinogen-Iii Synthase | Hydroxymethylbilane => H2O + Uroporphyrinogen III | cytosol | 4.2.1.75 | g.241233.CDS.2514 or g.241233.CDS.352 | -
Uroporphyrinogen Decarboxylase (Uroporphyrinogen Iii) | 4 H+ + Uroporphyrinogen III => 4 CO2 + Coproporphyrinogen III | cytosol | 4.1.1.37 | g.241233.CDS.185 | -
Coproporphyrinogen Oxidase (O2 Required) | Coproporphyrinogen III + 2 H+ + O2 => 2 CO2 + 2 H2O + Protoporphyrinogen IX | cytosol | 1.3.3.3 | g.241233.CDS.1180 | -
protoporphyrin hydrolase | 3 O2 + 2 Protoporphyrinogen IX => 6 H2O + 2 Protoporphyrin | cytosol | - | g.241233.CDS.723 | -
Ferrochelatase, Cytosol | Fe2+ + Protoporphyrin => 2 H+ + Protoheme | cytosol | - | g.241233.CDS.373 | -
Heme O synthase | Farnesyl diphosphate + H2O + Protoheme => Heme O + Diphosphate | cytosol | 2.5.1.- | g.241233.CDS.1428 | -
uroporphyrinogen decarboxylase (uroporphyrinogen I) | UroporphyrinogenI + 4 H+ => 4 CO2 + Coproporphyrinogen I | cytosol | - | g.241233.CDS.185 | -

Genes: g.241233.CDS.1180, g.241233.CDS.373, g.241233.CDS.2290, g.241233.CDS.507, g.241233.CDS.1428, g.241233.CDS.308, g.241233.CDS.470, g.241233.CDS.723, g.241233.CDS.2514, g.241233.CDS.352, g.241233.CDS.185

Subsystem: Heme synthesis